# Metabolic pathways - Peribacillus psychrosaccharolyticus (part 1 of 7)
KEGG pathway ppsr01100
Organism: Peribacillus psychrosaccharolyticus (Prokaryotes > Bacteria > Bacilli > Peribacillus)
Genes are placed on KEGG's reference pathway by orthology. The organism may not use every step.
Class: Pathway map

[Fatty acid biosynthesis, elongation (module M00083, complete in this genome)]
Step 1: Acetyl-[acyl-carrier protein] + Malonyl-[acyl-carrier protein] <=> Acetoacetyl-[acp]. Acetyl-[acyl-carrier protein] + Malonyl-[acyl-carrier protein] <=> Acetoacetyl-[acp] + CO2 + Acyl-carrier protein (R04355, EC 2.3.1.179). Catalysed by 3-oxoacyl-[acyl-carrier-protein] synthase II: fabF (I6J18_09585).
Step 2: Acetoacetyl-[acp] <=> (3R)-3-Hydroxybutanoyl-[acyl-carrier protein]. (3R)-3-Hydroxybutanoyl-[acyl-carrier protein] + NADP+ <=> Acetoacetyl-[acp] + NADPH + H+ (R04533, EC 1.1.1.100). Catalysed by 3-oxoacyl-[acyl-carrier protein] reductase: I6J18_02550, fabG (I6J18_04680), I6J18_05410, fabG (I6J18_05775), I6J18_06265, fabG (I6J18_06865), I6J18_07640, I6J18_16700, I6J18_22455.
Step 3: (3R)-3-Hydroxybutanoyl-[acyl-carrier protein] <=> But-2-enoyl-[acyl-carrier protein]. (3R)-3-Hydroxybutanoyl-[acyl-carrier protein] <=> But-2-enoyl-[acyl-carrier protein] + H2O (R04428, EC 4.2.1.59). Catalysed by 3-hydroxyacyl-[acyl-carrier-protein] dehydratase: fabZ (I6J18_15760).
Step 4: But-2-enoyl-[acyl-carrier protein] <=> Butyryl-[acp]. Butyryl-[acp] + NAD+ <=> But-2-enoyl-[acyl-carrier protein] + NADH + H+ (R04429, EC 1.3.1.9). Catalysed by enoyl-[acyl-carrier protein] reductase I: fabI (I6J18_09440). Alternatively: Butyryl-[acp] + NADP+ <=> But-2-enoyl-[acyl-carrier protein] + NADPH + H+ (R04430, EC 1.3.1.10, 1.3.1.104). Catalysed by enoyl-[acyl-carrier protein] reductase I: fabI; enoyl-[acyl-carrier protein] reductase III: fabL (I6J18_10860).
Step 5: Butyryl-[acp] + Malonyl-[acyl-carrier protein] <=> 3-Oxohexanoyl-[acp]. Butyryl-[acp] + Malonyl-[acyl-carrier protein] <=> 3-Oxohexanoyl-[acp] + CO2 + Acyl-carrier protein (R04952, EC 2.3.1.179). Catalysed by 3-oxoacyl-[acyl-carrier-protein] synthase II: fabF.
Step 6: 3-Oxohexanoyl-[acp] <=> (3R)-3-Hydroxyhexanoyl-[acyl-carrier protein]. (3R)-3-Hydroxyhexanoyl-[acyl-carrier protein] + NADP+ <=> 3-Oxohexanoyl-[acp] + NADPH + H+ (R04953, EC 1.1.1.100). Catalysed by 3-oxoacyl-[acyl-carrier protein] reductase: I6J18_02550, fabG, I6J18_05410, I6J18_06265, I6J18_07640, I6J18_16700, I6J18_22455.
Step 7: (3R)-3-Hydroxyhexanoyl-[acyl-carrier protein] <=> trans-Hex-2-enoyl-[acp]. (3R)-3-Hydroxyhexanoyl-[acyl-carrier protein] <=> trans-Hex-2-enoyl-[acp] + H2O (R04954, EC 4.2.1.59). Catalysed by 3-hydroxyacyl-[acyl-carrier-protein] dehydratase: fabZ.
Step 8: trans-Hex-2-enoyl-[acp] <=> Hexanoyl-[acp]. Hexanoyl-[acp] + NAD+ <=> trans-Hex-2-enoyl-[acp] + NADH + H+ (R04955, EC 1.3.1.9). Catalysed by enoyl-[acyl-carrier protein] reductase I: fabI. Alternatively: Hexanoyl-[acp] + NADP+ <=> trans-Hex-2-enoyl-[acp] + NADPH + H+ (R04956, EC 1.3.1.10, 1.3.1.104). Catalysed by enoyl-[acyl-carrier protein] reductase I: fabI; enoyl-[acyl-carrier protein] reductase III: fabL.
Step 9: Hexanoyl-[acp] + Malonyl-[acyl-carrier protein] <=> 3-Oxooctanoyl-[acp]. Hexanoyl-[acp] + Malonyl-[acyl-carrier protein] <=> 3-Oxooctanoyl-[acp] + CO2 + Acyl-carrier protein (R04957, EC 2.3.1.179). Catalysed by 3-oxoacyl-[acyl-carrier-protein] synthase II: fabF.
Step 10: 3-Oxooctanoyl-[acp] <=> (3R)-3-Hydroxyoctanoyl-[acyl-carrier protein]. (3R)-3-Hydroxyoctanoyl-[acyl-carrier protein] + NADP+ <=> 3-Oxooctanoyl-[acp] + NADPH + H+ (R04536, EC 1.1.1.100). Catalysed by 3-oxoacyl-[acyl-carrier protein] reductase: I6J18_02550, fabG, I6J18_05410, I6J18_06265, I6J18_07640, I6J18_16700, I6J18_22455.
Step 11: (3R)-3-Hydroxyoctanoyl-[acyl-carrier protein] <=> trans-Oct-2-enoyl-[acp]. (3R)-3-Hydroxyoctanoyl-[acyl-carrier protein] <=> trans-Oct-2-enoyl-[acp] + H2O (R04537, EC 4.2.1.59). Catalysed by 3-hydroxyacyl-[acyl-carrier-protein] dehydratase: fabZ.
Step 12: trans-Oct-2-enoyl-[acp] <=> Octanoyl-[acp]. Octanoyl-[acp] + NAD+ <=> trans-Oct-2-enoyl-[acp] + NADH + H+ (R04958, EC 1.3.1.9). Catalysed by enoyl-[acyl-carrier protein] reductase I: fabI. Alternatively: Octanoyl-[acp] + NADP+ <=> trans-Oct-2-enoyl-[acp] + NADPH + H+ (R04959, EC 1.3.1.10, 1.3.1.104). Catalysed by enoyl-[acyl-carrier protein] reductase I: fabI; enoyl-[acyl-carrier protein] reductase III: fabL.
Step 13: Octanoyl-[acp] + Malonyl-[acyl-carrier protein] <=> 3-Oxodecanoyl-[acp]. Octanoyl-[acp] + Malonyl-[acyl-carrier protein] <=> 3-Oxodecanoyl-[acp] + CO2 + Acyl-carrier protein (R04960, EC 2.3.1.179). Catalysed by 3-oxoacyl-[acyl-carrier-protein] synthase II: fabF.
Step 14: 3-Oxodecanoyl-[acp] <=> (3R)-3-Hydroxydecanoyl-[acyl-carrier protein]. (3R)-3-Hydroxydecanoyl-[acyl-carrier protein] + NADP+ <=> 3-Oxodecanoyl-[acp] + NADPH (R04534, EC 1.1.1.100). Catalysed by 3-oxoacyl-[acyl-carrier protein] reductase: I6J18_02550, fabG, I6J18_05410, I6J18_06265, I6J18_07640, I6J18_16700, I6J18_22455.
Step 15: (3R)-3-Hydroxydecanoyl-[acyl-carrier protein] <=> trans-Dec-2-enoyl-[acp]. (3R)-3-Hydroxydecanoyl-[acyl-carrier protein] <=> trans-Dec-2-enoyl-[acp] + H2O (R04535, EC 4.2.1.59). Catalysed by 3-hydroxyacyl-[acyl-carrier-protein] dehydratase: fabZ.
Step 16: trans-Dec-2-enoyl-[acp] <=> Decanoyl-[acp]. Decanoyl-[acp] + NAD+ <=> trans-Dec-2-enoyl-[acp] + NADH + H+ (R04961, EC 1.3.1.9). Catalysed by enoyl-[acyl-carrier protein] reductase I: fabI. Alternatively: Decanoyl-[acp] + NADP+ <=> trans-Dec-2-enoyl-[acp] + NADPH + H+ (R04962, EC 1.3.1.10, 1.3.1.104). Catalysed by enoyl-[acyl-carrier protein] reductase I: fabI; enoyl-[acyl-carrier protein] reductase III: fabL.
Step 17: Decanoyl-[acp] + Malonyl-[acyl-carrier protein] <=> 3-Oxododecanoyl-[acp]. Decanoyl-[acp] + Malonyl-[acyl-carrier protein] <=> 3-Oxododecanoyl-[acp] + CO2 + Acyl-carrier protein (R04963, EC 2.3.1.179). Catalysed by 3-oxoacyl-[acyl-carrier-protein] synthase II: fabF.
Step 18: 3-Oxododecanoyl-[acp] <=> (3R)-3-Hydroxydodecanoyl-[acyl-carrier protein]. (3R)-3-Hydroxydodecanoyl-[acyl-carrier protein] + NADP+ <=> 3-Oxododecanoyl-[acp] + NADPH + H+ (R04964, EC 1.1.1.100). Catalysed by 3-oxoacyl-[acyl-carrier protein] reductase: I6J18_02550, fabG, I6J18_05410, I6J18_06265, I6J18_07640, I6J18_16700, I6J18_22455.
Step 19: (3R)-3-Hydroxydodecanoyl-[acyl-carrier protein] <=> trans-Dodec-2-enoyl-[acp]. (3R)-3-Hydroxydodecanoyl-[acyl-carrier protein] <=> trans-Dodec-2-enoyl-[acp] + H2O (R04965, EC 4.2.1.59). Catalysed by 3-hydroxyacyl-[acyl-carrier-protein] dehydratase: fabZ.
Step 20: trans-Dodec-2-enoyl-[acp] <=> Dodecanoyl-[acyl-carrier protein]. Dodecanoyl-[acyl-carrier protein] + NAD+ <=> trans-Dodec-2-enoyl-[acp] + NADH + H+ (R04724, EC 1.3.1.9). Catalysed by enoyl-[acyl-carrier protein] reductase I: fabI. Alternatively: Dodecanoyl-[acyl-carrier protein] + NADP+ <=> trans-Dodec-2-enoyl-[acp] + NADPH + H+ (R04725, EC 1.3.1.10, 1.3.1.104). Catalysed by enoyl-[acyl-carrier protein] reductase I: fabI; enoyl-[acyl-carrier protein] reductase III: fabL.
Step 21: Dodecanoyl-[acyl-carrier protein] + Malonyl-[acyl-carrier protein] <=> 3-Oxotetradecanoyl-[acp]. Dodecanoyl-[acyl-carrier protein] + Malonyl-[acyl-carrier protein] <=> 3-Oxotetradecanoyl-[acp] + CO2 + Acyl-carrier protein (R04726, EC 2.3.1.179). Catalysed by 3-oxoacyl-[acyl-carrier-protein] synthase II: fabF.
Step 22: 3-Oxotetradecanoyl-[acp] <=> (3R)-3-Hydroxytetradecanoyl-[acyl-carrier protein]. (3R)-3-Hydroxytetradecanoyl-[acyl-carrier protein] + NADP+ <=> 3-Oxotetradecanoyl-[acp] + NADPH + H+ (R04566, EC 1.1.1.100). Catalysed by 3-oxoacyl-[acyl-carrier protein] reductase: I6J18_02550, fabG, I6J18_05410, I6J18_06265, I6J18_07640, I6J18_16700, I6J18_22455.
Step 23: (3R)-3-Hydroxytetradecanoyl-[acyl-carrier protein] <=> trans-Tetradec-2-enoyl-[acp]. (3R)-3-Hydroxytetradecanoyl-[acyl-carrier protein] <=> trans-Tetradec-2-enoyl-[acp] + H2O (R04568, EC 4.2.1.59). Catalysed by 3-hydroxyacyl-[acyl-carrier-protein] dehydratase: fabZ.
Step 24: trans-Tetradec-2-enoyl-[acp] <=> Tetradecanoyl-[acp]. Tetradecanoyl-[acp] + NAD+ <=> trans-Tetradec-2-enoyl-[acp] + NADH + H+ (R04966, EC 1.3.1.9). Catalysed by enoyl-[acyl-carrier protein] reductase I: fabI. Alternatively: Tetradecanoyl-[acp] + NADP+ <=> trans-Tetradec-2-enoyl-[acp] + NADPH + H+ (R04967, EC 1.3.1.10, 1.3.1.104). Catalysed by enoyl-[acyl-carrier protein] reductase I: fabI; enoyl-[acyl-carrier protein] reductase III: fabL.
Step 25: Tetradecanoyl-[acp] + Malonyl-[acyl-carrier protein] <=> 3-Oxohexadecanoyl-[acp]. Tetradecanoyl-[acp] + Malonyl-[acyl-carrier protein] <=> 3-Oxohexadecanoyl-[acp] + CO2 + Acyl-carrier protein (R04968, EC 2.3.1.179). Catalysed by 3-oxoacyl-[acyl-carrier-protein] synthase II: fabF.
Step 26: 3-Oxohexadecanoyl-[acp] <=> (3R)-3-Hydroxypalmitoyl-[acyl-carrier protein]. (3R)-3-Hydroxypalmitoyl-[acyl-carrier protein] + NADP+ <=> 3-Oxohexadecanoyl-[acp] + NADPH + H+ (R04543, EC 1.1.1.100). Catalysed by 3-oxoacyl-[acyl-carrier protein] reductase: I6J18_02550, fabG, I6J18_05410, I6J18_06265, I6J18_07640, I6J18_16700, I6J18_22455.
Step 27: (3R)-3-Hydroxypalmitoyl-[acyl-carrier protein] <=> trans-Hexadec-2-enoyl-[acp]. (3R)-3-Hydroxypalmitoyl-[acyl-carrier protein] <=> trans-Hexadec-2-enoyl-[acp] + H2O (R04544, EC 4.2.1.59). Catalysed by 3-hydroxyacyl-[acyl-carrier-protein] dehydratase: fabZ.
Step 28: trans-Hexadec-2-enoyl-[acp] <=> Hexadecanoyl-[acp]. Hexadecanoyl-[acp] + NAD+ <=> trans-Hexadec-2-enoyl-[acp] + NADH + H+ (R04969, EC 1.3.1.9). Catalysed by enoyl-[acyl-carrier protein] reductase I: fabI. Alternatively: Hexadecanoyl-[acp] + NADP+ <=> trans-Hexadec-2-enoyl-[acp] + NADPH + H+ (R04970, EC 1.3.1.10, 1.3.1.104). Catalysed by enoyl-[acyl-carrier protein] reductase I: fabI; enoyl-[acyl-carrier protein] reductase III: fabL.

[beta-Oxidation (module M00087, complete in this genome)]
Step 1: Palmitoyl-CoA <=> trans-Hexadec-2-enoyl-CoA. Palmitoyl-CoA + FAD <=> trans-Hexadec-2-enoyl-CoA + FADH2 (R01279, EC 1.3.8.7). Catalysed by acyl-CoA dehydrogenase: I6J18_04685, I6J18_06110, I6J18_07785, I6J18_08785, I6J18_10925.
Step 2: trans-Hexadec-2-enoyl-CoA <=> (S)-3-Hydroxyhexadecanoyl-CoA. (S)-3-Hydroxyhexadecanoyl-CoA <=> trans-Hexadec-2-enoyl-CoA + H2O (R04738, EC 4.2.1.17). Catalysed by enoyl-CoA hydratase: I6J18_18800.
Step 3: (S)-3-Hydroxyhexadecanoyl-CoA <=> 3-Oxopalmitoyl-CoA. (S)-3-Hydroxyhexadecanoyl-CoA + NAD+ <=> 3-Oxopalmitoyl-CoA + NADH + H+ (R04737, EC 1.1.1.35). Catalysed by 3-hydroxyacyl-CoA dehydrogenase: I6J18_16805.
Step 4: 3-Oxopalmitoyl-CoA <=> Tetradecanoyl-CoA + Acetyl-CoA. Tetradecanoyl-CoA + Acetyl-CoA <=> CoA + 3-Oxopalmitoyl-CoA (R03991, EC 2.3.1.16). Catalysed by acetyl-CoA acyltransferase: I6J18_10920, I6J18_16810.
Step 5: Tetradecanoyl-CoA <=> trans-Tetradec-2-enoyl-CoA. Tetradecanoyl-CoA + FAD <=> trans-Tetradec-2-enoyl-CoA + FADH2 (R03990, EC 1.3.8.7). Catalysed by acyl-CoA dehydrogenase: I6J18_04685, I6J18_06110, I6J18_07785, I6J18_08785, I6J18_10925.
Step 6: trans-Tetradec-2-enoyl-CoA <=> (S)-3-Hydroxytetradecanoyl-CoA. (S)-3-Hydroxytetradecanoyl-CoA <=> trans-Tetradec-2-enoyl-CoA + H2O (R04740, EC 4.2.1.17). Catalysed by enoyl-CoA hydratase: I6J18_18800.
Step 7: (S)-3-Hydroxytetradecanoyl-CoA <=> 3-Oxotetradecanoyl-CoA. (S)-3-Hydroxytetradecanoyl-CoA + NAD+ <=> 3-Oxotetradecanoyl-CoA + NADH (R04739, EC 1.1.1.35). Catalysed by 3-hydroxyacyl-CoA dehydrogenase: I6J18_16805.
Step 8: 3-Oxotetradecanoyl-CoA <=> Lauroyl-CoA + Acetyl-CoA. Lauroyl-CoA + Acetyl-CoA <=> CoA + 3-Oxotetradecanoyl-CoA (R03858, EC 2.3.1.16). Catalysed by acetyl-CoA acyltransferase: I6J18_10920, I6J18_16810.
Step 9: Lauroyl-CoA <=> 2-trans-Dodecenoyl-CoA. Lauroyl-CoA + FAD <=> 2-trans-Dodecenoyl-CoA + FADH2 (R03857, EC 1.3.8.7). Catalysed by acyl-CoA dehydrogenase: I6J18_04685, I6J18_06110, I6J18_07785, I6J18_08785, I6J18_10925.
Step 10: 2-trans-Dodecenoyl-CoA <=> (S)-3-Hydroxydodecanoyl-CoA. (S)-3-Hydroxydodecanoyl-CoA <=> 2-trans-Dodecenoyl-CoA + H2O (R04170, EC 4.2.1.17). Catalysed by enoyl-CoA hydratase: I6J18_18800.
Step 11: (S)-3-Hydroxydodecanoyl-CoA <=> 3-Oxododecanoyl-CoA. (S)-3-Hydroxydodecanoyl-CoA + NAD+ <=> 3-Oxododecanoyl-CoA + NADH + H+ (R04741, EC 1.1.1.35). Catalysed by 3-hydroxyacyl-CoA dehydrogenase: I6J18_16805.
Step 12: 3-Oxododecanoyl-CoA <=> Decanoyl-CoA + Acetyl-CoA. Decanoyl-CoA + Acetyl-CoA <=> CoA + 3-Oxododecanoyl-CoA (R04742, EC 2.3.1.16). Catalysed by acetyl-CoA acyltransferase: I6J18_10920, I6J18_16810.
Step 13: Decanoyl-CoA <=> trans-Dec-2-enoyl-CoA. Decanoyl-CoA + FAD <=> trans-Dec-2-enoyl-CoA + FADH2 (R04754, EC 1.3.8.7). Catalysed by acyl-CoA dehydrogenase: I6J18_04685, I6J18_06110, I6J18_07785, I6J18_08785, I6J18_10925.
Step 14: trans-Dec-2-enoyl-CoA <=> (S)-Hydroxydecanoyl-CoA. (S)-Hydroxydecanoyl-CoA <=> trans-Dec-2-enoyl-CoA + H2O (R04744, EC 4.2.1.17). Catalysed by enoyl-CoA hydratase: I6J18_18800.
Step 15: (S)-Hydroxydecanoyl-CoA <=> 3-Oxodecanoyl-CoA. (S)-Hydroxydecanoyl-CoA + NAD+ <=> 3-Oxodecanoyl-CoA + NADH + H+ (R04743, EC 1.1.1.35). Catalysed by 3-hydroxyacyl-CoA dehydrogenase: I6J18_16805.
Step 16: 3-Oxodecanoyl-CoA <=> Octanoyl-CoA + Acetyl-CoA. Octanoyl-CoA + Acetyl-CoA <=> CoA + 3-Oxodecanoyl-CoA (R03778, EC 2.3.1.16). Catalysed by acetyl-CoA acyltransferase: I6J18_10920, I6J18_16810.
Step 17: Octanoyl-CoA <=> trans-Oct-2-enoyl-CoA. Octanoyl-CoA + FAD <=> trans-Oct-2-enoyl-CoA + FADH2 (R03777, EC 1.3.8.7). Catalysed by acyl-CoA dehydrogenase: I6J18_04685, I6J18_06110, I6J18_07785, I6J18_08785, I6J18_10925.
Step 18: trans-Oct-2-enoyl-CoA <=> (S)-3-Hydroxyoctanoyl-CoA. (S)-3-Hydroxyoctanoyl-CoA <=> trans-Oct-2-enoyl-CoA + H2O (R04746, EC 4.2.1.17). Catalysed by enoyl-CoA hydratase: I6J18_18800.
Step 19: (S)-3-Hydroxyoctanoyl-CoA <=> 3-Oxooctanoyl-CoA. (S)-3-Hydroxyoctanoyl-CoA + NAD+ <=> 3-Oxooctanoyl-CoA + NADH + H+ (R04745, EC 1.1.1.35). Catalysed by 3-hydroxyacyl-CoA dehydrogenase: I6J18_16805.
Step 20: 3-Oxooctanoyl-CoA <=> Hexanoyl-CoA + Acetyl-CoA. Hexanoyl-CoA + Acetyl-CoA <=> CoA + 3-Oxooctanoyl-CoA (R04747, EC 2.3.1.16). Catalysed by acetyl-CoA acyltransferase: I6J18_10920, I6J18_16810.
Step 21: Hexanoyl-CoA <=> trans-Hex-2-enoyl-CoA. Hexanoyl-CoA + FAD <=> trans-Hex-2-enoyl-CoA + FADH2 (R04751, EC 1.3.8.1, 1.3.8.7). Catalysed by butyryl-CoA dehydrogenase: I6J18_15455; acyl-CoA dehydrogenase: I6J18_04685, I6J18_06110, I6J18_07785, I6J18_08785, I6J18_10925.
Step 22: trans-Hex-2-enoyl-CoA <=> (S)-Hydroxyhexanoyl-CoA. Reaction R04749. No gene is listed for this step.
Step 23: (S)-Hydroxyhexanoyl-CoA <=> 3-Oxohexanoyl-CoA. (S)-Hydroxyhexanoyl-CoA + NAD+ <=> 3-Oxohexanoyl-CoA + NADH + H+ (R04748, EC 1.1.1.35). Catalysed by 3-hydroxyacyl-CoA dehydrogenase: I6J18_16805.
Step 24: 3-Oxohexanoyl-CoA <=> Butanoyl-CoA + Acetyl-CoA. Acetyl-CoA + Butanoyl-CoA <=> CoA + 3-Oxohexanoyl-CoA (R01177, EC 2.3.1.16, 2.3.1.9). Catalysed by acetyl-CoA C-acetyltransferase: I6J18_04675, I6J18_06105, I6J18_15440; acetyl-CoA acyltransferase: I6J18_10920, I6J18_16810.
Step 25: Butanoyl-CoA <=> Crotonoyl-CoA. Butanoyl-CoA + FAD <=> FADH2 + Crotonoyl-CoA (R01175, EC 1.3.8.1, 1.3.8.7). Catalysed by butyryl-CoA dehydrogenase: I6J18_15455; acyl-CoA dehydrogenase: I6J18_04685, I6J18_06110, I6J18_07785, I6J18_08785, I6J18_10925.
Step 26: Crotonoyl-CoA <=> (S)-3-Hydroxybutanoyl-CoA. (S)-3-Hydroxybutanoyl-CoA <=> Crotonoyl-CoA + H2O (R03026, EC 4.2.1.150, 4.2.1.17). Catalysed by short-chain-enoyl-CoA hydratase: I6J18_05550, I6J18_09890; enoyl-CoA hydratase: I6J18_18800.
Step 27: (S)-3-Hydroxybutanoyl-CoA <=> Acetoacetyl-CoA. (S)-3-Hydroxybutanoyl-CoA + NAD+ <=> Acetoacetyl-CoA + NADH + H+ (R01975, EC 1.1.1.35). Catalysed by 3-hydroxyacyl-CoA dehydrogenase: I6J18_16805.
Step 28: Acetoacetyl-CoA <=> Acetyl-CoA. 2 Acetyl-CoA <=> CoA + Acetoacetyl-CoA (R00238, EC 2.3.1.16, 2.3.1.9). Catalysed by acetyl-CoA C-acetyltransferase: I6J18_04675, I6J18_06105, I6J18_15440; acetyl-CoA acyltransferase: I6J18_10920, I6J18_16810.

[Citrate cycle (TCA cycle, Krebs cycle) (module M00009, complete in this genome)]
Step 1: Acetyl-CoA + Oxaloacetate <=> Citrate. Citrate + CoA <=> Acetyl-CoA + H2O + Oxaloacetate (R00351, EC 2.3.3.1, 2.3.3.5). Catalysed by citrate synthase: I6J18_00660, citZ (I6J18_18580).
Step 2: Citrate <=> Isocitrate. Citrate <=> cis-Aconitate + H2O (R01325, EC 4.2.1.3). Catalysed by aconitate hydratase: acnA (I6J18_05680). Then: Isocitrate <=> cis-Aconitate + H2O (R01900, EC 4.2.1.3). Catalysed by aconitate hydratase: acnA. Alternatively: Citrate <=> Isocitrate (R01324, EC 4.2.1.3). Catalysed by aconitate hydratase: acnA.
Step 3: Isocitrate <=> 2-Oxoglutarate. Isocitrate + NADP+ <=> Oxalosuccinate + NADPH + H+ (R01899, EC 1.1.1.42). Catalysed by isocitrate dehydrogenase: icd (I6J18_18585). Then: Oxalosuccinate <=> 2-Oxoglutarate + CO2 (R00268, EC 1.1.1.42). Catalysed by isocitrate dehydrogenase: icd. Alternatively: Isocitrate + NADP+ <=> 2-Oxoglutarate + CO2 + NADPH + H+ (R00267, EC 1.1.1.42). Catalysed by isocitrate dehydrogenase: icd.
Step 4: 2-Oxoglutarate + Enzyme N6-(lipoyl)lysine => [Dihydrolipoyllysine-residue succinyltransferase] S-succinyldihydrolipoyllysine. 2-Oxoglutarate + Thiamin diphosphate <=> 3-Carboxy-1-hydroxypropyl-ThPP + CO2 (R00621, EC 1.2.4.2). Catalysed by 2-oxoglutarate dehydrogenase E1 component: sucA (I6J18_22630). Then: 3-Carboxy-1-hydroxypropyl-ThPP + Enzyme N6-(lipoyl)lysine <=> [Dihydrolipoyllysine-residue succinyltransferase] S-succinyldihydrolipoyllysine + Thiamin diphosphate (R03316, EC 1.2.4.2). Catalysed by 2-oxoglutarate dehydrogenase E1 component: sucA. Alternatively: 2-Oxoglutarate + Enzyme N6-(lipoyl)lysine <=> [Dihydrolipoyllysine-residue succinyltransferase] S-succinyldihydrolipoyllysine + CO2 (R01700, EC 1.2.4.2). Catalysed by 2-oxoglutarate dehydrogenase E1 component: sucA.
Step 5: [Dihydrolipoyllysine-residue succinyltransferase] S-succinyldihydrolipoyllysine => Succinyl-CoA + Enzyme N6-(dihydrolipoyl)lysine. Succinyl-CoA + Enzyme N6-(dihydrolipoyl)lysine <=> CoA + [Dihydrolipoyllysine-residue succinyltransferase] S-succinyldihydrolipoyllysine (R02570, EC 2.3.1.61). Catalysed by 2-oxoglutarate dehydrogenase E2 component (dihydrolipoamide succinyltransferase): odhB (I6J18_22635).
Step 6: Enzyme N6-(dihydrolipoyl)lysine <=> Enzyme N6-(lipoyl)lysine. Enzyme N6-(dihydrolipoyl)lysine + NAD+ <=> Enzyme N6-(lipoyl)lysine + NADH + H+ (R07618, EC 1.8.1.4). Catalysed by dihydrolipoyl dehydrogenase: lpdA (I6J18_07465), lpdA (I6J18_20985).
* Alternative to steps 4-5: 2-Oxoglutarate <=> Succinyl-CoA. 2 Reduced ferredoxin + Succinyl-CoA + CO2 + 2 H+ <=> 2 Oxidized ferredoxin + 2-Oxoglutarate + CoA (R01197, EC 1.2.7.11, 1.2.7.3). Catalysed by 2-oxoglutarate/2-oxoacid ferredoxin oxidoreductase subunit alpha: I6J18_06210; 2-oxoglutarate/2-oxoacid ferredoxin oxidoreductase subunit beta: I6J18_06205.
Step 7: Succinyl-CoA <=> Succinate. ATP + Succinate + CoA <=> ADP + Orthophosphate + Succinyl-CoA (R00405, EC 6.2.1.5). Catalysed by succinyl-CoA synthetase alpha subunit: sucD (I6J18_06675); succinyl-CoA synthetase beta subunit: sucC (I6J18_06680). Alternatively: Succinyl-CoA + Acetate <=> Acetyl-CoA + Succinate (R10343, EC 2.8.3.18). Catalysed by succinyl-CoA:acetate CoA-transferase: I6J18_11695.
Step 8: Succinate <=> Fumarate. Quinone + Succinate <=> Hydroquinone + Fumarate (R02164, EC 1.3.5.1). Catalysed by succinate dehydrogenase flavoprotein subunit: sdhA (I6J18_18840); succinate dehydrogenase iron-sulfur subunit: sdhB (I6J18_18845); succinate dehydrogenase cytochrome b subunit: I6J18_18835.
Step 9: Fumarate <=> (S)-Malate. (S)-Malate <=> Fumarate + H2O (R01082, EC 4.2.1.2). Catalysed by fumarate hydratase, class I: I6J18_11280; fumarate hydratase, class II: fumC (I6J18_10170).
Step 10: (S)-Malate <=> Oxaloacetate. (S)-Malate + NAD+ <=> Oxaloacetate + NADH + H+ (R00342, EC 1.1.1.37). Catalysed by malate dehydrogenase: mdh (I6J18_18590). Alternatively: (S)-Malate + Quinone <=> Oxaloacetate + Hydroquinone (R00361, EC 1.1.5.4). Catalysed by malate dehydrogenase (quinone): I6J18_09255.

[Tetrahydrofolate biosynthesis, GTP => THF (module M00126, complete in this genome)]
Step 1: GTP <=> Formamidopyrimidine nucleoside triphosphate. GTP + H2O <=> Formamidopyrimidine nucleoside triphosphate (R00428, EC 3.5.4.16). Catalysed by GTP cyclohydrolase IA: folE (I6J18_21625).
Step 2: Formamidopyrimidine nucleoside triphosphate <=> 2,5-Diaminopyrimidine nucleoside triphosphate. Formamidopyrimidine nucleoside triphosphate + H2O <=> 2,5-Diaminopyrimidine nucleoside triphosphate + Formate (R05046, EC 3.5.4.16). Catalysed by GTP cyclohydrolase IA: folE.
Step 3: 2,5-Diaminopyrimidine nucleoside triphosphate <=> 2,5-Diamino-6-(5'-triphosphoryl-3',4'-trihydroxy-2'-oxopentyl)-amino-4-oxopyrimidine (R05048, EC 3.5.4.16). Catalysed by GTP cyclohydrolase IA: folE.
Step 4: 2,5-Diamino-6-(5'-triphosphoryl-3',4'-trihydroxy-2'-oxopentyl)-amino-4-oxopyrimidine <=> 7,8-Dihydroneopterin 3'-triphosphate. 7,8-Dihydroneopterin 3'-triphosphate + H2O <=> 2,5-Diamino-6-(5'-triphosphoryl-3',4'-trihydroxy-2'-oxopentyl)-amino-4-oxopyrimidine (R04639, EC 3.5.4.16). Catalysed by GTP cyclohydrolase IA: folE.
Step 5: 7,8-Dihydroneopterin 3'-triphosphate <=> Dihydroneopterin phosphate. Reaction R04638. No gene is listed for this step.
Step 6: Dihydroneopterin phosphate <=> 7,8-Dihydroneopterin. Reaction R04621. No gene is listed for this step.
* Alternative to steps 5-6: 7,8-Dihydroneopterin 3'-triphosphate <=> 7,8-Dihydroneopterin. 7,8-Dihydroneopterin 3'-triphosphate + 3 H2O <=> 7,8-Dihydroneopterin + 3 Orthophosphate (R04620, EC 3.1.3.1). Catalysed by alkaline phosphatase: I6J18_04590, I6J18_15935.
Step 7: 7,8-Dihydroneopterin <=> 6-(Hydroxymethyl)-7,8-dihydropterin. 7,8-Dihydroneopterin <=> Glycolaldehyde + 6-(Hydroxymethyl)-7,8-dihydropterin (R03504, EC 4.1.2.25). Catalysed by 7,8-dihydroneopterin aldolase/epimerase/oxygenase: folB (I6J18_14055).
Step 8: 6-(Hydroxymethyl)-7,8-dihydropterin <=> 6-Hydroxymethyl-7,8-dihydropterin diphosphate. ATP + 6-(Hydroxymethyl)-7,8-dihydropterin <=> AMP + 6-Hydroxymethyl-7,8-dihydropterin diphosphate (R03503, EC 2.7.6.3). Catalysed by 2-amino-4-hydroxy-6-hydroxymethyldihydropteridine diphosphokinase: folK (I6J18_14050).
Step 9: From the product of step 7: 6-(Hydroxymethyl)-7,8-dihydropterin <=> Dihydropteroate. 6-(Hydroxymethyl)-7,8-dihydropterin + 4-Aminobenzoate <=> Dihydropteroate + H2O (R03066, EC 2.5.1.15). Catalysed by dihydropteroate synthase: folP (I6J18_14060).
Step 10: From the product of step 8: 6-Hydroxymethyl-7,8-dihydropterin diphosphate <=> Dihydropteroate. 6-Hydroxymethyl-7,8-dihydropterin diphosphate + 4-Aminobenzoate <=> Diphosphate + Dihydropteroate (R03067, EC 2.5.1.15). Catalysed by dihydropteroate synthase: folP.
Step 11: Dihydropteroate <=> Dihydrofolate. ATP + Dihydropteroate + L-Glutamate <=> ADP + Orthophosphate + Dihydrofolate (R02237, EC 6.3.2.12, 6.3.2.17). Catalysed by dihydrofolate synthase / folylpolyglutamate synthase: I6J18_19065.
Step 12: Dihydrofolate <=> Tetrahydrofolate. Tetrahydrofolate + NAD+ <=> Dihydrofolate + NADH + H+ (R00936, EC 1.5.1.3). Catalysed by dihydrofolate reductase: I6J18_22195. Alternatively: Tetrahydrofolate + NADP+ <=> Dihydrofolate + NADPH + H+ (R00939, EC 1.5.1.3). Catalysed by dihydrofolate reductase: I6J18_22195.

[De novo purine biosynthesis, PRPP + glutamine => IMP (module M00048, complete in this genome)]
Step 1: 5-Phospho-alpha-D-ribose 1-diphosphate + L-Glutamine <=> 5-Phosphoribosylamine. 5-Phosphoribosylamine + Diphosphate + L-Glutamate <=> L-Glutamine + 5-Phospho-alpha-D-ribose 1-diphosphate + H2O (R01072, EC 2.4.2.14). Catalysed by amidophosphoribosyltransferase: I6J18_12285.
Step 2: 5-Phosphoribosylamine <=> 5'-Phosphoribosylglycinamide. ATP + 5-Phosphoribosylamine + Glycine <=> ADP + Orthophosphate + 5'-Phosphoribosylglycinamide (R04144, EC 6.3.4.13). Catalysed by phosphoribosylamine---glycine ligase: purD (I6J18_12265).
Step 3: 5'-Phosphoribosylglycinamide <=> 5'-Phosphoribosyl-N-formylglycinamide. 10-Formyltetrahydrofolate + 5'-Phosphoribosylglycinamide <=> Tetrahydrofolate + 5'-Phosphoribosyl-N-formylglycinamide (R04325, EC 2.1.2.2). Catalysed by phosphoribosylglycinamide formyltransferase 1: purN (I6J18_12275). Alternatively: Formate + ATP + 5'-Phosphoribosylglycinamide <=> ADP + Orthophosphate + 5'-Phosphoribosyl-N-formylglycinamide (R06974, EC 6.3.1.21). Catalysed by phosphoribosylglycinamide formyltransferase 2: purT (I6J18_12070).
Step 4: 5'-Phosphoribosyl-N-formylglycinamide <=> 2-(Formamido)-N1-(5'-phosphoribosyl)acetamidine. ATP + 5'-Phosphoribosyl-N-formylglycinamide + L-Glutamine + H2O <=> ADP + Orthophosphate + 2-(Formamido)-N1-(5'-phosphoribosyl)acetamidine + L-Glutamate (R04463, EC 6.3.5.3). Catalysed by phosphoribosylformylglycinamidine synthase subunit PurS: purS (I6J18_12300); phosphoribosylformylglycinamidine synthase subunit PurQ / glutaminase: purQ (I6J18_12295); phosphoribosylformylglycinamidine synthase subunit PurL: purL (I6J18_12290).
Step 5: 2-(Formamido)-N1-(5'-phosphoribosyl)acetamidine <=> Aminoimidazole ribotide. ATP + 2-(Formamido)-N1-(5'-phosphoribosyl)acetamidine <=> ADP + Orthophosphate + Aminoimidazole ribotide (R04208, EC 6.3.3.1). Catalysed by phosphoribosylformylglycinamidine cyclo-ligase: I6J18_12280.
Step 6: Aminoimidazole ribotide <=> 5-Carboxyamino-1-(5-phospho-D-ribosyl)imidazole. ATP + Aminoimidazole ribotide + HCO3- <=> ADP + Orthophosphate + 5-Carboxyamino-1-(5-phospho-D-ribosyl)imidazole (R07404, EC 6.3.4.18). Catalysed by 5-(carboxyamino)imidazole ribonucleotide synthase: purK (I6J18_12315).
Step 7: 5-Carboxyamino-1-(5-phospho-D-ribosyl)imidazole <=> 1-(5-Phospho-D-ribosyl)-5-amino-4-imidazolecarboxylate (R07405, EC 5.4.99.18). Catalysed by 5-(carboxyamino)imidazole ribonucleotide mutase: purE (I6J18_12320).
Step 8: 1-(5-Phospho-D-ribosyl)-5-amino-4-imidazolecarboxylate <=> 1-(5'-Phosphoribosyl)-5-amino-4-(N-succinocarboxamide)-imidazole. ATP + 1-(5-Phospho-D-ribosyl)-5-amino-4-imidazolecarboxylate + L-Aspartate <=> ADP + Orthophosphate + 1-(5'-Phosphoribosyl)-5-amino-4-(N-succinocarboxamide)-imidazole (R04591, EC 6.3.2.6). Catalysed by phosphoribosylaminoimidazole-succinocarboxamide synthase: I6J18_12305.
Step 9: 1-(5'-Phosphoribosyl)-5-amino-4-(N-succinocarboxamide)-imidazole <=> 1-(5'-Phosphoribosyl)-5-amino-4-imidazolecarboxamide. 1-(5'-Phosphoribosyl)-5-amino-4-(N-succinocarboxamide)-imidazole <=> Fumarate + 1-(5'-Phosphoribosyl)-5-amino-4-imidazolecarboxamide (R04559, EC 4.3.2.2). Catalysed by adenylosuccinate lyase: purB (I6J18_12310).
Step 10: 1-(5'-Phosphoribosyl)-5-amino-4-imidazolecarboxamide <=> 1-(5'-Phosphoribosyl)-5-formamido-4-imidazolecarboxamide. 10-Formyltetrahydrofolate + 1-(5'-Phosphoribosyl)-5-amino-4-imidazolecarboxamide <=> Tetrahydrofolate + 1-(5'-Phosphoribosyl)-5-formamido-4-imidazolecarboxamide (R04560, EC 2.1.2.3). Catalysed by phosphoribosylaminoimidazolecarboxamide formyltransferase / IMP cyclohydrolase: purH (I6J18_12270).
Step 11: 1-(5'-Phosphoribosyl)-5-formamido-4-imidazolecarboxamide <=> IMP. IMP + H2O <=> 1-(5'-Phosphoribosyl)-5-formamido-4-imidazolecarboxamide (R01127, EC 3.5.4.10). Catalysed by phosphoribosylaminoimidazolecarboxamide formyltransferase / IMP cyclohydrolase: purH.

[Pentose phosphate pathway (Pentose phosphate cycle) (module M00004, complete in this genome)]
Step 1: beta-D-Glucose 6-phosphate <=> D-Glucono-1,5-lactone 6-phosphate. beta-D-Glucose 6-phosphate + NADP+ <=> D-Glucono-1,5-lactone 6-phosphate + NADPH + H+ (R02736, EC 1.1.1.363, 1.1.1.49). Catalysed by glucose-6-phosphate 1-dehydrogenase: I6J18_21115. Alternatively: beta-D-Glucose 6-phosphate + NAD+ <=> D-Glucono-1,5-lactone 6-phosphate + NADH + H+ (R10907, EC 1.1.1.363). Catalysed by glucose-6-phosphate 1-dehydrogenase: I6J18_21115.
Step 2: D-Glucono-1,5-lactone 6-phosphate <=> 6-Phospho-D-gluconate. D-Glucono-1,5-lactone 6-phosphate + H2O <=> 6-Phospho-D-gluconate (R02035, EC 3.1.1.31). Catalysed by 6-phosphogluconolactonase: I6J18_03655.
Step 3: 6-Phospho-D-gluconate <=> D-Ribulose 5-phosphate. 6-Phospho-D-gluconate + NADP+ <=> D-Ribulose 5-phosphate + CO2 + NADPH + H+ (R01528, EC 1.1.1.44). Catalysed by 6-phosphogluconate dehydrogenase: gnd (I6J18_15005), gndA (I6J18_21090). Alternatively: 6-Phospho-D-gluconate + NAD+ <=> D-Ribulose 5-phosphate + CO2 + NADH + H+ (R10221, EC 1.1.1.343). Catalysed by 6-phosphogluconate dehydrogenase: gnd, gndA.
Step 4: D-Ribulose 5-phosphate <=> D-Xylulose 5-phosphate (R01529, EC 5.1.3.1). Catalysed by ribulose-phosphate 3-epimerase: I6J18_06930.
Step 5: From the product of step 3: D-Ribulose 5-phosphate <=> D-Ribose 5-phosphate. D-Ribose 5-phosphate <=> D-Ribulose 5-phosphate (R01056, EC 5.3.1.6). Catalysed by ribose 5-phosphate isomerase B: rpiB (I6J18_15575).
Step 6: D-Ribose 5-phosphate + D-Xylulose 5-phosphate <=> Sedoheptulose 7-phosphate + D-Glyceraldehyde 3-phosphate. Sedoheptulose 7-phosphate + D-Glyceraldehyde 3-phosphate <=> D-Ribose 5-phosphate + D-Xylulose 5-phosphate (R01641, EC 2.2.1.1). Catalysed by transketolase: I6J18_01740, I6J18_01745, tkt (I6J18_05815).
Step 7: Sedoheptulose 7-phosphate + D-Glyceraldehyde 3-phosphate <=> D-Erythrose 4-phosphate + D-Fructose 6-phosphate (R08575, EC 2.2.1.2). Catalysed by transaldolase: fsa (I6J18_15500).
Step 8: D-Erythrose 4-phosphate + D-Xylulose 5-phosphate <=> D-Fructose 6-phosphate + D-Glyceraldehyde 3-phosphate. D-Fructose 6-phosphate + D-Glyceraldehyde 3-phosphate <=> D-Erythrose 4-phosphate + D-Xylulose 5-phosphate (R01067, EC 2.2.1.1). Catalysed by transketolase: I6J18_01740, I6J18_01745, tkt.
Step 9: D-Fructose 6-phosphate <=> alpha-D-Glucose 6-phosphate. alpha-D-Glucose 6-phosphate <=> D-Fructose 6-phosphate (R13199, EC 5.3.1.9). Catalysed by glucose-6-phosphate isomerase: I6J18_17230.
Step 10: alpha-D-Glucose 6-phosphate <=> beta-D-Glucose 6-phosphate (R02739, EC 5.3.1.9). Catalysed by glucose-6-phosphate isomerase: I6J18_17230.

[Valine/isoleucine biosynthesis, pyruvate => valine / 2-oxobutanoate => isoleucine (module M00019, complete in this genome)]
Step 1: Pyruvate <=> (S)-2-Acetolactate. (S)-2-Acetolactate + CO2 <=> 2 Pyruvate (R00226, EC 2.2.1.6). Catalysed by acetolactate synthase I/II/III large subunit: ilvB (I6J18_18950); acetolactate synthase I/III small subunit: ilvN (I6J18_18955).
Step 2: (S)-2-Acetolactate <=> 3-Hydroxy-3-methyl-2-oxobutanoic acid (R05071, EC 1.1.1.86). Catalysed by ketol-acid reductoisomerase: ilvC (I6J18_18960).
Step 3: 3-Hydroxy-3-methyl-2-oxobutanoic acid => (R)-2,3-Dihydroxy-3-methylbutanoate. (R)-2,3-Dihydroxy-3-methylbutanoate + NADP+ <=> 3-Hydroxy-3-methyl-2-oxobutanoic acid + NADPH + H+ (R04440, EC 1.1.1.86). Catalysed by ketol-acid reductoisomerase: ilvC.
* Alternative to steps 2-3: (S)-2-Acetolactate => (R)-2,3-Dihydroxy-3-methylbutanoate. (R)-2,3-Dihydroxy-3-methylbutanoate + NADP+ <=> (S)-2-Acetolactate + NADPH + H+ (R04439, EC 1.1.1.86). Catalysed by ketol-acid reductoisomerase: ilvC.
Step 4: (R)-2,3-Dihydroxy-3-methylbutanoate <=> 3-Methyl-2-oxobutanoic acid. (R)-2,3-Dihydroxy-3-methylbutanoate <=> 3-Methyl-2-oxobutanoic acid + H2O (R04441, EC 4.2.1.9). Catalysed by dihydroxy-acid dehydratase: ilvD (I6J18_22140).
Step 5: 3-Methyl-2-oxobutanoic acid <=> L-Valine. L-Valine + 2-Oxoglutarate <=> 3-Methyl-2-oxobutanoic acid + L-Glutamate (R01214, EC 2.6.1.42). Catalysed by branched-chain amino acid aminotransferase: I6J18_03805.
Step 6: New starting compound: 2-Oxobutanoate <=> (S)-2-Aceto-2-hydroxybutanoate. Pyruvate + 2-Oxobutanoate <=> (S)-2-Aceto-2-hydroxybutanoate + CO2 (R08648, EC 2.2.1.6). Catalysed by acetolactate synthase I/II/III large subunit: ilvB; acetolactate synthase I/III small subunit: ilvN.
Step 7: (S)-2-Aceto-2-hydroxybutanoate <=> (R)-3-Hydroxy-3-methyl-2-oxopentanoate (R05069, EC 1.1.1.86). Catalysed by ketol-acid reductoisomerase: ilvC.
Step 8: (R)-3-Hydroxy-3-methyl-2-oxopentanoate => (R)-2,3-Dihydroxy-3-methylpentanoate. (R)-2,3-Dihydroxy-3-methylpentanoate + NADP+ <=> (R)-3-Hydroxy-3-methyl-2-oxopentanoate + NADPH + H+ (R05068, EC 1.1.1.86). Catalysed by ketol-acid reductoisomerase: ilvC.
Step 9: (R)-2,3-Dihydroxy-3-methylpentanoate <=> (S)-3-Methyl-2-oxopentanoic acid. (R)-2,3-Dihydroxy-3-methylpentanoate <=> (S)-3-Methyl-2-oxopentanoic acid + H2O (R05070, EC 4.2.1.9). Catalysed by dihydroxy-acid dehydratase: ilvD.
Step 10: (S)-3-Methyl-2-oxopentanoic acid <=> L-Isoleucine. L-Isoleucine + 2-Oxoglutarate <=> (S)-3-Methyl-2-oxopentanoic acid + L-Glutamate (R02199, EC 2.6.1.42). Catalysed by branched-chain amino acid aminotransferase: I6J18_03805.
